D-galactarate degradation II in an organism or community that the file does not name
Subsystem of output (mishakula-group/BioEMMA_article), a genome-scale metabolic model of an organism or community that the file does not name. It holds 3 reactions and 11 genes.

1. galactarate hydro-lyase (5-dehydro-4-deoxy-D-glucarate-forming), EC 4.2.1.42
   D-Mucic acid → H2O + 5-Dehydro-4-deoxy-D-glucarate  (cytosol)
   Genes: BJKHBEAE_01899 or BJKHBEAE_01931
   KEGG R05608; MetaNetX MNXR99955

2. 5-Dehydro-4-deoxy-D-glucarate hydro-lyase (decarboxylating), EC 4.2.1.41
   H+ + 5-Dehydro-4-deoxy-D-glucarate → H2O + CO2 + 2,5-Dioxopentanoate  (cytosol)
   KEGG R02279; MetaNetX MNXR107425

3. 2,5-dioxopentanoate:NADP+ 5-oxidoreductase, EC 1.2.1.3
   H2O + NADP + 2,5-Dioxopentanoate ⇌ 2 H+ + NADPH + 2-Oxoglutarate  (cytosol)
   Genes: BJKHBEAE_00715 or BJKHBEAE_01515 or BJKHBEAE_02900 or BJKHBEAE_02964 or BJKHBEAE_03328 or BJKHBEAE_03393 or BJKHBEAE_03969 or BJKHBEAE_04001 or BJKHBEAE_04169
   KEGG R00264; MetaNetX MNXR106443